One subsystem of Path2Models BMID000000141119, a genome-scale metabolic model of Geobacillus sp. (strain Y412MC52): 44 reactions and 91 genes.
The model assigns no subsystems; reactions are grouped by the KEGG pathway of their KEGG reaction, so a group may be only a fragment of its pathway. Arrows are two-way because the pipeline did not curate directions.

reaction | equation | compartment | EC | gene rule | PMID
Acetyl-CoA:acetyl-CoA C-acetyltransferase | CoA + acetoacetyl-CoA(4-) <-> 2 acetyl-CoA(4-) | intracellular | 2.3.1.16, 2.3.1.9 | GYMC52_1412 or GYMC52_1626 or GYMC52_3485 | -
acetyl-CoA:enzyme N6-(dihydrolipoyl)lysine S-acetyltransferase | dihydrolipoylprotein + acetyl-CoA(4-) <-> CoA + [Dihydrolipoyllysine-residue acetyltransferase] S-acetyldihydrolipoyllysine | intracellular | 2.3.1.12 | GYMC52_0641 or GYMC52_0960 or GYMC52_3350 or GYMC52_0639 or GYMC52_0640 or GYMC52_0958 or GYMC52_0959 or GYMC52_0961 or GYMC52_1982 or GYMC52_1983 or GYMC52_2401 or GYMC52_3348 or GYMC52_3349 | -
R03270 | H(+) + [Dihydrolipoyllysine-residue acetyltransferase] S-acetyldihydrolipoyllysine + Thiamine diphosphate <-> 2-Hydroxyethyl-ThPP + Enzyme N6-(lipoyl)lysine | intracellular | 1.2.4.1 | GYMC52_0639 or GYMC52_0640 or GYMC52_0958 or GYMC52_0959 or GYMC52_1982 or GYMC52_1983 or GYMC52_3348 or GYMC52_3349 or GYMC52_0641 or GYMC52_0960 or GYMC52_0961 or GYMC52_2401 or GYMC52_3350 | -
pyruvate:thiamin diphosphate acetaldehydetransferase (decarboxylating) | H(+) + H(+) + pyruvate + Thiamine diphosphate <-> CO(2) + 2-Hydroxyethyl-ThPP | intracellular | 1.2.4.1, 2.2.1.6, 4.1.1.1 | GYMC52_0639 or GYMC52_0640 or GYMC52_0958 or GYMC52_0959 or GYMC52_1982 or GYMC52_1983 or GYMC52_3348 or GYMC52_3349 or GYMC52_0374 or GYMC52_2697 or GYMC52_2698 or GYMC52_0641 or GYMC52_0960 or GYMC52_0961 or GYMC52_2401 or GYMC52_3350 or MetaCyc_GH52_713_MONOMER or MetaCyc_GH52_1033_MONOMER or MetaCyc_GH52_2072_MONOMER | -
ATP:oxaloacetate carboxy-lyase (transphosphorylating;phosphoenolpyruvate-forming) | CO(2) + ADP + phosphoenolpyruvate <-> ATP + oxaloacetate | intracellular | 4.1.1.49 | GYMC52_2896 or MetaCyc_GH52_2990_MONOMER | -
(S)-malate:NAD+ oxidoreductase | H(+) + NADH(2-) + oxaloacetate <-> NAD(+) + (S)-malate | intracellular | 1.1.1.299, 1.1.1.37, 1.1.1.38 | GYMC52_2769 or MetaCyc_GH52_1393_MONOMER | -
(S)-malate hydro-lyase (fumarate-forming) | H2O + fumarate(2-) <-> (S)-malate | intracellular | 4.2.1.2 | GYMC52_0243 or GYMC52_0426 or MetaCyc_GH52_292_MONOMER | -
(S)-malate:NAD+ oxidoreductase (decarboxylating) | NAD(+) + (S)-malate <-> NADH(2-) + CO(2) + pyruvate | intracellular | 1.1.1.38, 1.1.1.39, 1.1.1.40, 4.1.1.3 | GYMC52_1360 or GYMC52_1499 or MetaCyc_GH52_1436_MONOMER | -
pyruvate:ferredoxin 2-oxidoreductase (CoA-acetylating) | H(+) + CO(2) + reduced ferredoxin + acetyl-CoA(4-) <-> CoA + oxidized ferredoxin + pyruvate | intracellular | 1.2.7.-, 1.2.7.1 | GYMC52_0639 or GYMC52_0640 or GYMC52_0641 or GYMC52_0958 or GYMC52_0959 or GYMC52_0960 or GYMC52_0961 or GYMC52_1982 or GYMC52_1983 or GYMC52_2401 or GYMC52_3348 or GYMC52_3349 or GYMC52_3350 or MetaCyc_GH52_1290_MONOMER | -
(S)-Lactate:NAD+ oxidoreductase | H(+) + NADH(2-) + pyruvate <-> (S)-lactate + NAD(+) | intracellular | 1.1.1.27 | GYMC52_0482 or MetaCyc_GH52_532_MONOMER or MetaCyc_GH52_2863_MONOMER | -
(S)-Lactate:ferricytochrome-c 2-oxidoreductase | 2 H(+) + pyruvate + 2 ferrocytochrome c <-> (S)-lactate + 2 ferricytochrome c | intracellular | 1.1.2.3 | GYMC52_0482 | -
(R)-Lactate:ferricytochrome-c 2-oxidoreductase | 2 H(+) + pyruvate + 2 ferrocytochrome c <-> 2 ferricytochrome c + (R)-lactate | intracellular | 1.1.2.4 | GYMC52_3347 | -
(R)-S-Lactoylglutathione hydrolase | H(+) + (R)-lactate + glutathione <-> (R)-S-lactoylglutathionate(1-) + H2O | intracellular | 3.1.2.6 | GYMC52_2043 | -
(R)-S-Lactoylglutathione methylglyoxal-lyase (isomerizing) | methylglyoxal + glutathione <-> (R)-S-lactoylglutathionate(1-) | intracellular | 4.4.1.5 | GYMC52_1280 | -
(R)-Lactate:NAD+ oxidoreductase | H(+) + NADH(2-) + pyruvate <-> (R)-lactate + NAD(+) | intracellular | 1.1.1.28 | MetaCyc_GH52_2325_MONOMER | -
Acetaldehyde:NAD+ oxidoreductase | H2O + acetaldehyde + NAD(+) <-> 2 H(+) + NADH(2-) + acetate | intracellular | 1.17.1.4, 1.2.1.18, 1.2.1.19, 1.2.1.21, 1.2.1.22, 1.2.1.24, 1.2.1.28, 1.2.1.3, 1.2.1.31, 1.2.1.32, 1.2.1.36, 1.2.1.39, 1.2.1.41, 1.2.1.46, 1.2.1.47, 1.2.1.48, 1.2.1.5, 1.2.1.69, 1.2.1.8, 1.5.1.12 | GYMC52_0375 or GYMC52_1435 or GYMC52_3326 or MetaCyc_GH52_211_MONOMER or MetaCyc_GH52_425_MONOMER or MetaCyc_GH52_1511_MONOMER or MetaCyc_GH52_1971_MONOMER or MetaCyc_GH52_1977_MONOMER or MetaCyc_GH52_2055_MONOMER or MetaCyc_GH52_2081_MONOMER or MetaCyc_GH52_2902_MONOMER or MetaCyc_GH52_3441_MONOMER | -
ATP:acetate phosphotransferase | acetyl phosphate(2-) + ADP <-> acetate + ATP | intracellular | 2.7.2.1, 2.7.2.15 | GYMC52_2821 or MetaCyc_GH52_2915_MONOMER | -
ATP:acetate adenylyltransferase | H(+) + acetate + ATP <-> diphosphate(3-) + acetyl AMP | intracellular | 6.2.1.1 | GYMC52_2795 or GYMC52_2829 or GYMC52_2841 | -
acetyl adenylate:CoA acetyltransferase | H(+) + AMP + acetyl-CoA(4-) <-> CoA + acetyl AMP | intracellular | 6.2.1.1 | GYMC52_2795 or GYMC52_2829 or GYMC52_2841 | -
diphosphate:acetate phosphotransferase | acetyl phosphate(2-) + phosphate <-> diphosphate(3-) + acetate | intracellular | 2.7.2.12 | GYMC52_2821 | -
Acetaldehyde:NADP+ oxidoreductase | H2O + NADP(+) + acetaldehyde <-> 2 H(+) + acetate + NADPH | intracellular | 1.2.1.3, 1.2.1.4, 1.2.1.5 | GYMC52_0375 or GYMC52_1435 or GYMC52_3326 | -
Acetyl phosphate phosphohydrolase | H2O + acetyl phosphate(2-) <-> H(+) + acetate + phosphate | intracellular | 3.6.1.7 | GYMC52_0409 | -
Acetate:CoA ligase (ADP-forming) | CoA + acetate + ATP <-> acetyl-CoA(4-) + ADP + phosphate | intracellular | 6.2.1.13 | GYMC52_2795 or GYMC52_2829 or GYMC52_2841 | -
acetyl-CoA:3-methyl-2-oxobutanoate C-acetyltransferase (thioester-hydrolysing, carboxymethyl-forming) | H2O + acetyl-CoA(4-) + 3-methyl-2-oxobutanoate <-> H(+) + CoA + (2S)-2-isopropylmalate(2-) | intracellular | 2.3.3.13, 4.1.3.12 | GYMC52_2694 or MetaCyc_GH52_2788_MONOMER | -
acetaldehyde:NAD+ oxidoreductase (CoA-acetylating) | H(+) + NADH(2-) + acetyl-CoA(4-) <-> CoA + acetaldehyde + NAD(+) | intracellular | 1.2.1.10 | GYMC52_1425 or MetaCyc_GH52_211_MONOMER or MetaCyc_GH52_425_MONOMER or MetaCyc_GH52_1511_MONOMER or MetaCyc_GH52_1971_MONOMER or MetaCyc_GH52_1977_MONOMER or MetaCyc_GH52_2055_MONOMER or MetaCyc_GH52_2081_MONOMER or MetaCyc_GH52_2902_MONOMER or MetaCyc_GH52_3441_MONOMER or MetaCyc_GH52_1501_MONOMER | -
enzyme N6-(dihydrolipoyl)lysine:NAD+ oxidoreductase | H(+) + NADH(2-) + Enzyme N6-(lipoyl)lysine <-> dihydrolipoylprotein + NAD(+) | intracellular | 1.8.1.4 | GYMC52_0961 or GYMC52_2401 or GYMC52_0923 or GYMC52_0924 or GYMC52_1214 or GYMC52_1215 or GYMC52_2398 or GYMC52_2399 or GYMC52_2400 or GYMC52_0639 or GYMC52_0640 or GYMC52_0641 or GYMC52_0958 or GYMC52_0959 or GYMC52_0960 or GYMC52_1982 or GYMC52_1983 or GYMC52_3348 or GYMC52_3349 or GYMC52_3350 | -
(S)-lactaldehyde:NAD+ oxidoreductase | H2O + (S)-lactaldehyde + NAD(+) <-> 2 H(+) + NADH(2-) + (S)-lactate | intracellular | 1.2.1.-, 1.2.1.21, 1.2.1.22 | - | -
(S)-Lactate:oxaloacetate oxidoreductase | pyruvate + (S)-malate <-> (S)-lactate + oxaloacetate | intracellular | 1.1.99.7 | GYMC52_0482 | -
Pyruvate:carbon-dioxide ligase (ADP-forming) | pyruvate + ATP + bicarbonate <-> H(+) + oxaloacetate + ADP + phosphate | intracellular | 6.4.1.1 | GYMC52_0979 or MetaCyc_GH52_1054_MONOMER | -
(S)-Malate:(acceptor) oxidoreductase | H(+) + FAD + (S)-malate <-> H(+) + FADH2 + oxaloacetate | intracellular | 1.1.5.4, 1.1.99.16 | GYMC52_1317 | -
phosphate:oxaloacetate carboxy-lyase (adding phosphate;phosphoenolpyruvate-forming) | H(+) + oxaloacetate + phosphate <-> CO(2) + H2O + phosphoenolpyruvate | intracellular | 4.1.1.31 | GYMC52_2896 | -
GTP:oxaloacetate carboxy-lyase (adding GTP;phosphoenolpyruvate-forming) | H(+) + oxaloacetate + GTP <-> CO(2) + GDP(2-) + phosphoenolpyruvate | intracellular | 4.1.1.32 | GYMC52_2896 | -
ITP:oxaloacetate carboxy-lyase (adding ITP; phosphoenolpyruvate-forming) | H(+) + CO(2) + phosphoenolpyruvate + IDP <-> ITP(3-) + oxaloacetate | intracellular | 4.1.1.32, 4.1.1.49 | GYMC52_2896 | -
oxaloacetate carboxy-lyase (pyruvate-forming) | H(+) + oxaloacetate <-> CO(2) + pyruvate | intracellular | 1.1.1.38, 1.1.1.40, 4.1.1.-, 4.1.1.3 | GYMC52_0979 | -
(S)-Malate:NADP+ oxidoreductase(oxaloacetate-decarboxylating) | CO(2) + pyruvate + NADPH <-> NADP(+) + (S)-malate | intracellular | 1.1.1.38, 1.1.1.39, 1.1.1.40, 4.1.1.3 | MetaCyc_GH52_1436_MONOMER | -
acetyl-CoA:glyoxylate C-acetyltransferase (thioester-hydrolysing, carboxymethyl-forming) | H2O + acetyl-CoA(4-) + glyoxylate <-> H(+) + CoA + (S)-malate | intracellular | 2.3.3.9, 4.1.3.2 | GYMC52_1498 or MetaCyc_GH52_1574_MONOMER | -
(S)-malate:NADP+ oxidoreductase | H(+) + oxaloacetate + NADPH <-> NADP(+) + (S)-malate | intracellular | 1.1.1.299, 1.1.1.82 | GYMC52_2769 | -
ATP:pyruvate 2-O-phosphotransferase | pyruvate + ATP <-> H(+) + ADP + phosphoenolpyruvate | intracellular | 2.7.1.40 | GYMC52_2774 or GYMC52_3125 or GYMC52_2191 or MetaCyc_GH52_2868_MONOMER or MetaCyc_GH52_3237_MONOMER | -
NTP:pyruvate O2-phosphotransferase | pyruvate + ribonucleoside triphosphate <-> ribonucleoside diphosphate + phosphoenolpyruvate | intracellular | 2.7.1.40 | GYMC52_2774 or GYMC52_3125 | -
ATP:pyruvate,water phosphotransferase | H2O + pyruvate + ATP <-> 2 H(+) + AMP + phosphoenolpyruvate + phosphate | intracellular | 2.7.9.2 | GYMC52_2774 or GYMC52_3125 | -
Acetyl-CoA:formate C-acetyltransferase | CoA + pyruvate <-> acetyl-CoA(4-) + formate | intracellular | 1.97.1.4, 2.3.1.54 | GYMC52_0639 or GYMC52_0640 or GYMC52_0641 or GYMC52_0958 or GYMC52_0959 or GYMC52_0960 or GYMC52_0961 or GYMC52_1982 or GYMC52_1983 or GYMC52_2401 or GYMC52_3348 or GYMC52_3349 or GYMC52_3350 | -
acetyl-CoA:phosphate acetyltransferase | CoA + acetyl phosphate(2-) <-> acetyl-CoA(4-) + phosphate | intracellular | 2.3.1.8 | GYMC52_0877 or GYMC52_3504 or MetaCyc_GH52_3619_MONOMER | -
Acetyl-CoA:carbon-dioxide ligase (ADP-forming) | H(+) + malonyl-CoA(5-) + ADP + phosphate <-> acetyl-CoA(4-) + ATP + bicarbonate | intracellular | 6.4.1.2 | GYMC52_1567 or GYMC52_1568 or GYMC52_2421 or GYMC52_2422 or GYMC52_2776 or GYMC52_2777 | -
Succinate:ubiquinone oxidoreductase | succinate(2-) + Ubiquinone <-> Ubiquinol + fumarate(2-) | intracellular | 1.3.5.1 | GYMC52_2707 or GYMC52_2708 or GYMC52_2709 | -

Genes: GYMC52_0375, GYMC52_1435, GYMC52_3326, MetaCyc_GH52_211_MONOMER, MetaCyc_GH52_425_MONOMER, MetaCyc_GH52_1511_MONOMER, MetaCyc_GH52_1971_MONOMER, MetaCyc_GH52_1977_MONOMER, MetaCyc_GH52_2055_MONOMER, MetaCyc_GH52_2081_MONOMER, MetaCyc_GH52_2902_MONOMER, MetaCyc_GH52_3441_MONOMER, GYMC52_0639, GYMC52_0640, GYMC52_0958, GYMC52_0959, GYMC52_1982, GYMC52_1983, GYMC52_3348, GYMC52_3349, GYMC52_0374, GYMC52_2697, GYMC52_2698, GYMC52_0641, GYMC52_0960, GYMC52_0961, GYMC52_2401, GYMC52_3350, MetaCyc_GH52_713_MONOMER, MetaCyc_GH52_1033_MONOMER, MetaCyc_GH52_2072_MONOMER, GYMC52_0482, MetaCyc_GH52_532_MONOMER, MetaCyc_GH52_2863_MONOMER, GYMC52_2774, GYMC52_3125, GYMC52_2191, MetaCyc_GH52_2868_MONOMER, MetaCyc_GH52_3237_MONOMER, GYMC52_0923, GYMC52_0924, GYMC52_1214, GYMC52_1215, GYMC52_2398, GYMC52_2399, GYMC52_2400, GYMC52_2896, MetaCyc_GH52_2990_MONOMER, GYMC52_0243, GYMC52_0426, MetaCyc_GH52_292_MONOMER, GYMC52_2769, MetaCyc_GH52_1393_MONOMER, GYMC52_0979, MetaCyc_GH52_1054_MONOMER, GYMC52_1412, GYMC52_1626, GYMC52_3485, GYMC52_2694, MetaCyc_GH52_2788_MONOMER, GYMC52_1425, MetaCyc_GH52_1501_MONOMER, GYMC52_0877, GYMC52_3504, MetaCyc_GH52_3619_MONOMER, GYMC52_2821, MetaCyc_GH52_2915_MONOMER, GYMC52_1280, GYMC52_3347, GYMC52_2043, GYMC52_1360, GYMC52_1499, MetaCyc_GH52_1436_MONOMER, GYMC52_1317, GYMC52_1498, MetaCyc_GH52_1574_MONOMER, GYMC52_2795, GYMC52_2829, GYMC52_2841, GYMC52_1567, GYMC52_1568, GYMC52_2421, GYMC52_2422, GYMC52_2776, GYMC52_2777, GYMC52_0409, MetaCyc_GH52_1290_MONOMER, GYMC52_2707, GYMC52_2708, GYMC52_2709, MetaCyc_GH52_2325_MONOMER

Subsystem: Pyruvate metabolism